Vitamin b6 metabolism in Saccharomyces cerevisiae S288C
Subsystem of The Consensus Genome-Scale Metabolic Model of Yeast (SchubertP/DeleteriousGenes), a genome-scale metabolic model of Saccharomyces cerevisiae S288C. It holds 12 reactions and 9 genes.

- 4-(phosphonooxy)-L-threonine + H2O => 4-hydroxy-L-threonine + phosphate in the cytoplasm. 4-hydroxy-L-threonine synthase (EC 4.2.3.1), encoded by THR4 [YCR053W]. PMID 8082795.
- ATP + pyridoxine => ADP + H+ + pyridoxine 5'-phosphate in the cytoplasm. pyridoxine kinase (EC 2.7.1.35), encoded by BUD16 [YEL029C].
- oxygen + pyridoxine 5'-phosphate => hydrogen peroxide + pyridoxal 5'-phosphate in the cytoplasm. pyridoxine 5'-phosphate oxidase (EC 1.4.3.5), encoded by PDX3 [YBR035C].
- glyceraldehyde 3-phosphate + L-glutamine + aldehydo-D-ribose 5-phosphate <=> H+ + 3 H2O + L-glutamate + phosphate + pyridoxal 5'-phosphate in the cytoplasm. D-ribose 5-phosphate,D-glyceraldehyde 3-phosphate pyridoxal 5-phosphate-lyase (glutamine-hydrolyzing) (EC 3.5.1.2, 4.3.3.6), encoded by SNO3 [YFL060C] or SNO2 [YNL334C].
- oxygen + pyridoxine => hydrogen peroxide + pyridoxal in the cytoplasm. pyridoxine oxidase (EC 1.4.3.5), encoded by PDX3 [YBR035C].
- ATP + pyridoxal => ADP + H+ + pyridoxal 5'-phosphate in the cytoplasm. pyridoxal kinase (EC 2.7.1.35), encoded by BUD17 [YNR027W].
- ammonium + 2 H2O + 0.5 oxygen + pyridoxal => 2 hydrogen peroxide + pyridoxamine in the cytoplasm. pyridoxal oxidase (EC 1.4.3.5), encoded by PDX3 [YBR035C].
- ATP + pyridoxamine => ADP + H+ + pyridoxamine 5'-phosphate in the cytoplasm. pyridoxamine kinase (EC 2.7.1.35), encoded by BUD17 [YNR027W].
- H2O + pyridoxamine 5'-phosphate => phosphate + pyridoxamine in the cytoplasm. pyridoxamine phosphatase (EC 3.1.3.74), no gene assigned.
- H2O + oxygen + pyridoxamine 5'-phosphate => ammonium + hydrogen peroxide + pyridoxal 5'-phosphate in the cytoplasm. pyridoxamine 5'-phosphate oxidase (EC 1.4.3.5), encoded by PDX3 [YBR035C].
- NADP(+) + pyridoxine <=> H+ + NADPH + pyridoxal in the cytoplasm. Pyridoxine:NADP+ 4-oxidoreductase (EC 1.1.1.65), encoded by YPR127W.
- D-ribulose 5-phosphate + glyceraldehyde 3-phosphate + L-glutamine => H+ + 3 H2O + L-glutamate + phosphate + pyridoxal 5'-phosphate in the cytoplasm. D-ribulose 5-phosphate,D-glyceraldehyde 3-phosphate pyridoxal 5-phosphate-lyase (EC 3.5.1.2, 4.3.3.6), encoded by (SNZ3 [YFL059W] and SNO3 [YFL060C]) or (SNZ2 [YNL333W] and SNO2 [YNL334C]).